One subsystem of SRR9206394.asm1 (Gibbons-Lab/2021_microbiome_course_data), a genome-scale metabolic model of an organism or community that the file does not name: 7 reactions and 3 genes.
The model file names no subsystems; reactions are grouped by the subsystem or pathway that their identifiers have in BiGG, VMH, KEGG or MetaCyc, so a group may be only a fragment of its pathway.

reaction | equation | compartment | EC | gene rule | PMID
Cadaverine aminotranferase | 1,5-Diaminopentane + 2-Oxoglutarate => L-Glutamate + H2O + H+ + Piperideine | cytosol | - | - | -
5-aminopentanoate:2-oxoglutarate aminotransferase | 5-Aminopentanoate + 2-Oxoglutarate <=> L-Glutamate + 5-Oxopentanoate | cytosol | 2.6.1.48 | k141_99_261 | -
Glutarate-semialdehyde:NAD+ oxidoreductase | H2O + NAD+ + 5-Oxopentanoate <=> Glutarate + 2 H+ + NADH | cytosol | 1.2.1.20 | - | -
Glutaryl-CoA synthetase | ATP + CoA + Glutarate => ADP + Glutaryl-CoA mitochondria + Phosphate | cytosol | 6.2.1.6 | k141_40_17 | -
Glutaryl CoAdihydrolipoamide S succinyltransferase | S-Glutaryldihydrolipoamide + CoA <=> Dihydrolipoamide + Glutaryl-CoA mitochondria | cytosol | 2.3.1.61 | k141_34_82 | -
Piperideine dehydrogenase | 2 H2O + NAD+ + Piperideine => 5-Aminopentanoate + H+ + NADH | cytosol | 1.5.1 | - | -
2 Oxoadipatelipoamde 2 oxidoreductase decarboxylating and acceptor succinylating | 2 Oxoadipate + H+ + Lipoamide => S-Glutaryldihydrolipoamide + CO2 | cytosol | 1.2.4.2 | k141_34_82 | -

Genes: k141_99_261, k141_40_17, k141_34_82

Subsystem: Lysine metabolism